One subsystem of SRR9275342.asm1 (Gibbons-Lab/2021_microbiome_course_data), a genome-scale metabolic model of an organism or community that the file does not name: 10 reactions and 1 gene.
The model file names no subsystems; reactions are grouped by the subsystem or pathway that their identifiers have in BiGG, VMH, KEGG or MetaCyc, so a group may be only a fragment of its pathway.

- H+ + 2 Nicotinamide adenine dinucleotide phosphate - reduced + 2 4 6 Trinitrotoluene -> 4 Hydroxylamino 2 6 dinitrotoluene + H2O + 2 Nicotinamide adenine dinucleotide phosphate in the cytosol. TNT nitroreductase 4 Hydroxylamino 2 6 dinitrotoluene, encoded by k141_5_26.
- 4 Hydroxylamino 2 6 dinitrotoluene + 2 4 6 trinitrotoluene Meisenheimer dihydride complex -> N N bis 3 5 dinitrotolyl amine + H2O + Nitrite in the cytosol. 2 4 6 dinitrotoluene meisenheimer dihydrideTNT derived hydroxylamines condensation, spontaneous (no gene).
- N N bis 3 5 dinitrotolyl amine [cytosol] + H+ [periplasm] -> N N bis 3 5 dinitrotolyl amine [extracellular space] + H+ [cytosol]. N N bis 3 5 dinitrotolyl  amine extrusion pump, no gene assigned.
- H+ + 2 Nicotinamide adenine dinucleotide - reduced + 2 4 6 Trinitrotoluene -> 4 Hydroxylamino 2 6 dinitrotoluene + H2O + 2 Nicotinamide adenine dinucleotide in the cytosol. TNT nitroreductase 4 Hydroxylamino 2 6 dinitrotoluene, encoded by k141_5_26.
- H+ + 2 Nicotinamide adenine dinucleotide phosphate - reduced + 2 4 6 Trinitrotoluene -> 2 Hydroxylamino 4 6 dinitrotoluene + H2O + 2 Nicotinamide adenine dinucleotide phosphate in the cytosol. TNT nitroreductase 2 Hydroxylamino 4 6 dinitrotoluene, encoded by k141_5_26.
- 2 Hydroxylamino 4 6 dinitrotoluene + 2 4 6 trinitrotoluene Meisenheimer dihydride complex -> N 2 methyl 3 5 dinitrophenyl 4 methyl 3 5 dinitroaniline + H2O + Nitrite in the cytosol. 2 4 6 dinitrotoluene meisenheimer dihydrideTNT derived hydroxylamines condensation, spontaneous (no gene).
- N 2 methyl 3 5 dinitrophenyl 4 methyl 3 5 dinitroaniline [cytosol] + H+ [periplasm] -> N 2 methyl 3 5 dinitrophenyl 4 methyl 3 5 dinitroaniline [extracellular space] + H+ [cytosol]. N  2 methyl 3 5 dinitrophenyl  4 methyl 3 5 dinitroaniline extrusion pump, no gene assigned.
- H+ + 2 Nicotinamide adenine dinucleotide - reduced + 2 4 6 Trinitrotoluene -> 2 Hydroxylamino 4 6 dinitrotoluene + H2O + 2 Nicotinamide adenine dinucleotide in the cytosol. TNT nitroreductase 2 Hydroxylamino 4 6 dinitrotoluene, encoded by k141_5_26.
- H+ + Nicotinamide adenine dinucleotide phosphate - reduced + 2 2 4 6 Trinitrotoluene -> Nicotinamide adenine dinucleotide phosphate + 2 2 4 6 Trinitrotoluene Meisenheimer monohydride complex in the cytosol. TNT nitroreductase Meisenheimer monohydride complex forming, encoded by k141_5_26.
- H+ + Nicotinamide adenine dinucleotide phosphate - reduced + 2 2 4 6 Trinitrotoluene Meisenheimer monohydride complex -> Nicotinamide adenine dinucleotide phosphate + 2 2 4 6 trinitrotoluene Meisenheimer dihydride complex in the cytosol. TNT nitroreductase Meisenheimer dihydride complex forming, encoded by k141_5_26.

Subsystem: Xenobiotic tolerance